Model Exported from COBRA Toolbox (emilpaulitz/PCM): MetaCyc:purine deoxyribonucleosides salvage
Organism: an organism or community that the file does not name
3 reactions and 4 genes.

reaction | equation | compartment | EC | gene rule | PMID
ATP:dAMP phosphotransferase | Adenosine 5-triphosphate + dAMP ⇌ Adenosine 5-diphosphate + dADP | chloroplast | 2.7.4.3 | IHE45_04G025900 or IHE45_09G017200 | -
ATP:dADP phosphotransferase | Adenosine 5-triphosphate + dADP → Adenosine 5-diphosphate + dATP | chloroplast | 2.7.4.6 | IHE45_14G106700 or lcl_JAFBII010000014.1_prot_KAH7664216.1_1599 | -
ATP:dGDP phosphotransferase | Adenosine 5-triphosphate + H+, proton + dGDP → Adenosine 5-diphosphate + dGTP | chloroplast | 2.7.4.6 | IHE45_14G106700 or lcl_JAFBII010000014.1_prot_KAH7664216.1_1599 | -